Nucleotide Metabolism in an organism or community that the file does not name
Subsystem of SRR9222152.asm1 (Gibbons-Lab/2021_microbiome_course_data), a genome-scale metabolic model of an organism or community that the file does not name. It holds 31 reactions and 12 genes.
The model file names no subsystems; reactions are grouped by the subsystem or pathway that their identifiers have in BiGG, VMH, KEGG or MetaCyc, so a group may be only a fragment of its pathway.

reaction | equation | compartment | EC | gene rule | PMID
ADK2: Adenylate kinase (Inorganic triphosphate) | AMP + Inorganic triphosphate <=> ADP + Diphosphate | cytosol | 2.7.4.3 | k141_254_5 | -
ADK2_1: Adenylate kinase (Inorganic triphosphate) | AMP + Inorganic triphosphate <=> ADP + Diphosphate | cytosol | - | k141_254_5 | -
AIRC4: NCAIR synthetase and NCAIR mutase | 5-amino-1-(5-phospho-D-ribosyl)imidazole + ATP + Bicarbonate => 5-amino-1-(5-phospho-D-ribosyl)imidazole-4-carboxylate + ADP + H+ + Phosphate | cytosol | - | k141_1624_40 | -
ATPX5P: ATP pyridoxal 5'-phosphotransferase | ATP + Pyridoxamine => ADP + Pyridoxamine 5'-phosphate + H+ | cytosol | - | k141_917_101 | -
CDDTPP: DTTP cytidine 5'-phosphotransferase | Cytidine + DTTP <=> CMP + DTDP + H+ | cytosol | - | k141_1866_85 | -
CMPDAi: CMP deaminase | CMP + H2O + H+ => Ammonium + UMP | cytosol | 3.5.4.12 | k141_1597_66 | -
CTPS1: CTP synthase  NH3 | ATP + Ammonium + UTP => ADP + CTP + 2 H+ + Phosphate | cytosol | 6.3.4.2 | k141_150_28 | -
CYTDK1_1: Cytidine kinase (ATP) | ATP + Cytidine => ADP + CMP + H+ | cytosol | - | k141_1866_85 | -
CYTDK2_1: Cytidine kinase (GTP) | Cytidine + GTP => CMP + GDP + H+ | cytosol | - | k141_1866_85 | -
CYTK11_1: Cytidylate kinase (dCMP,dGTP) | Cytidine + DGTP <=> CMP + DGDP + H+ | cytosol | - | k141_1866_85 | -
DACTPP: DATP cytidine 5'-phosphotransferase | Cytidine + DATP => CMP + DADP + H+ | cytosol | - | k141_1866_85 | -
DAUPP: DATP uridine 5'-phosphotransferase | DATP + Uridine => DADP + UMP + H+ | cytosol | - | k141_1866_85 | -
DCPP: DCTP cytidine 5'-phosphotransferase | Cytidine + DCTP => CMP + DCDP + H+ | cytosol | - | k141_1866_85 | -
DGUPP: DGTP uridine 5'-phosphotransferase | DGTP + Uridine => DGDP + UMP + H+ | cytosol | - | k141_1866_85 | -
DHORD6: Dihydoorotic acid dehydrogenase NAD | (S)-Dihydroorotate + NAD+ => H+ + NADH + Orotate | cytosol | - | k141_917_148 | -
DRBK_1: Deoxyribokinase | ATP + Deoxyribose => 2-Deoxy-D-ribose 5-phosphate + ADP + H+ | cytosol | - | k141_103_19 | -
DTUPP: DTTP uridine 5'-phosphotransferase | DTTP + Uridine => DTDP + UMP + H+ | cytosol | - | k141_1866_85 | -
DUCYTP: DUTP cytidine 5'-phosphotransferase | Cytidine + DUTP => CMP + DUDP + H+ | cytosol | - | k141_1866_85 | -
DUUPP: DUTP uridine 5'-phosphotransferase | DUTP + Uridine => DUDP + UMP + H+ | cytosol | - | k141_1866_85 | -
GLUTRS_3: Glutamyl-tRNA synthetase | ATP + L-Glutamate + TRNA (Glu) => AMP + L-Glutamyl-tRNA(Glu) + Diphosphate | cytosol | - | k141_1319_175 | -
MCSNAH: 5-Methylcytosine aminohydrolase | 5-Methylcytosine + H2O + H+ => Ammonium + Thymine | cytosol | 3.5.4.1 | k141_401_111 | -
TMDK1_1: Thymidine kinase (ATP:thymidine) | ATP + Thymidine => ADP + DTMP + H+ | cytosol | - | k141_1866_18 | -
UCPP: UTP cytidine 5'-phosphotransferase | Cytidine + UTP => CMP + UDP + H+ | cytosol | - | k141_1866_85 | -
UDCTPP: DCTP uridine 5'-phosphotransferase | DCTP + Uridine => DCDP + UMP + H+ | cytosol | - | k141_1866_85 | -
UDUPP: UTP uridine 5'-phosphotransferase | Uridine + UTP => UDP + UMP + H+ | cytosol | - | k141_1866_85 | -
URIK1_1: Uridine kinase (ATP:Uridine) | ATP + Uridine => ADP + UMP + H+ | cytosol | - | k141_1866_85 | -
URIK2_1: Uridine kinase (GTP:Uridine) | GTP + Uridine => GDP + UMP + H+ | cytosol | - | k141_1866_85 | -
URIK3_1: Uridine kinase (ITP:Uridine) | ITP + Uridine => IDP + UMP + H+ | cytosol | - | k141_1866_85 | -
UUPP: ITP cytidine 5'-phosphotransferase | Cytidine + ITP => CMP + IDP + H+ | cytosol | - | k141_1081_106 | -
DURIK1_1: Deoxyuridine kinase (ATP:Deoxyuridine) | ATP + Deoxyuridine => ADP + DUMP + H+ | cytosol | - | k141_1866_18 | -
NTD1_1: 5'-nucleotidase (dUMP) | DUMP + H2O => Deoxyuridine + Phosphate | cytosol | - | k141_1866_18 | -